Pathway: beta-Alanine metabolism - Neisseria meningitidis WUE 2594 (serogroup A)
KEGG pathway nmw00410
Organism: Neisseria meningitidis WUE 2594 (serogroup A) (Prokaryotes > Bacteria > Betaproteobacteria > Neisseria)
Derived from the reference map by orthology, which does not show that the pathway is active here.
Class: Metabolism > Metabolism of other amino acids

[Reactions]
beta-Alanine => Pantothenate. ATP + (R)-Pantoate + beta-Alanine <=> AMP + Diphosphate + Pantothenate (R02473, EC 6.3.2.1). Catalysed by pantoate--beta-alanine ligase: panC (NMAA_0696).
L-Aspartate => beta-Alanine. L-Aspartate <=> beta-Alanine + CO2 (R00489, EC 4.1.1.11). Catalysed by aspartate 1-decarboxylase: panD (NMAA_1015).
